# Metabolic pathways - Mycobacterium tuberculosis EAI5 (part 1 of 8)
KEGG pathway mtx01100
Organism: Mycobacterium tuberculosis EAI5 (Prokaryotes > Bacteria > Actinomycetota > Mycobacterium)
Derived from the reference map by orthology, which does not show that the pathway is active here.
Class: Pathway map

## Fatty acid biosynthesis, elongation (module M00083, complete in this genome)
(1) Acetyl-[acyl-carrier protein] + Malonyl-[acyl-carrier protein] <=> Acetoacetyl-[acp]. Acetyl-[acyl-carrier protein] + Malonyl-[acyl-carrier protein] <=> Acetoacetyl-[acp] + CO2 + Acyl-carrier protein (R04355, EC 2.3.1.-). Catalysed by fatty acid synthase, bacteria type: M943_13040.
(2) Acetoacetyl-[acp] <=> (3R)-3-Hydroxybutanoyl-[acyl-carrier protein]. (3R)-3-Hydroxybutanoyl-[acyl-carrier protein] + NADP+ <=> Acetoacetyl-[acp] + NADPH + H+ (R04533, EC 1.1.1.100, 2.3.1.-). Catalysed by 3-oxoacyl-[acyl-carrier protein] reductase: fabG (M943_01290), M943_07080, M943_18295; fatty acid synthase, bacteria type: M943_13040.
(3) (3R)-3-Hydroxybutanoyl-[acyl-carrier protein] <=> But-2-enoyl-[acyl-carrier protein]. (3R)-3-Hydroxybutanoyl-[acyl-carrier protein] <=> But-2-enoyl-[acyl-carrier protein] + H2O (R04428, EC 2.3.1.-). Catalysed by fatty acid synthase, bacteria type: M943_13040.
(4) But-2-enoyl-[acyl-carrier protein] <=> Butyryl-[acp]. Butyryl-[acp] + NAD+ <=> But-2-enoyl-[acyl-carrier protein] + NADH + H+ (R04429, EC 2.3.1.-). Catalysed by fatty acid synthase, bacteria type: M943_13040.
(5) Butyryl-[acp] + Malonyl-[acyl-carrier protein] <=> 3-Oxohexanoyl-[acp]. Butyryl-[acp] + Malonyl-[acyl-carrier protein] <=> 3-Oxohexanoyl-[acp] + CO2 + Acyl-carrier protein (R04952, EC 2.3.1.-). Catalysed by fatty acid synthase, bacteria type: M943_13040.
(6) 3-Oxohexanoyl-[acp] <=> (3R)-3-Hydroxyhexanoyl-[acyl-carrier protein]. (3R)-3-Hydroxyhexanoyl-[acyl-carrier protein] + NADP+ <=> 3-Oxohexanoyl-[acp] + NADPH + H+ (R04953, EC 1.1.1.100, 2.3.1.-). Catalysed by 3-oxoacyl-[acyl-carrier protein] reductase: fabG, M943_07080, M943_18295; fatty acid synthase, bacteria type: M943_13040.
(7) (3R)-3-Hydroxyhexanoyl-[acyl-carrier protein] <=> trans-Hex-2-enoyl-[acp]. (3R)-3-Hydroxyhexanoyl-[acyl-carrier protein] <=> trans-Hex-2-enoyl-[acp] + H2O (R04954, EC 2.3.1.-). Catalysed by fatty acid synthase, bacteria type: M943_13040.
(8) trans-Hex-2-enoyl-[acp] <=> Hexanoyl-[acp]. Hexanoyl-[acp] + NAD+ <=> trans-Hex-2-enoyl-[acp] + NADH + H+ (R04955, EC 2.3.1.-). Catalysed by fatty acid synthase, bacteria type: M943_13040.
(9) Hexanoyl-[acp] + Malonyl-[acyl-carrier protein] <=> 3-Oxooctanoyl-[acp]. Hexanoyl-[acp] + Malonyl-[acyl-carrier protein] <=> 3-Oxooctanoyl-[acp] + CO2 + Acyl-carrier protein (R04957, EC 2.3.1.-). Catalysed by fatty acid synthase, bacteria type: M943_13040.
(10) 3-Oxooctanoyl-[acp] <=> (3R)-3-Hydroxyoctanoyl-[acyl-carrier protein]. (3R)-3-Hydroxyoctanoyl-[acyl-carrier protein] + NADP+ <=> 3-Oxooctanoyl-[acp] + NADPH + H+ (R04536, EC 1.1.1.100, 2.3.1.-). Catalysed by 3-oxoacyl-[acyl-carrier protein] reductase: fabG, M943_07080, M943_18295; fatty acid synthase, bacteria type: M943_13040.
(11) (3R)-3-Hydroxyoctanoyl-[acyl-carrier protein] <=> trans-Oct-2-enoyl-[acp]. (3R)-3-Hydroxyoctanoyl-[acyl-carrier protein] <=> trans-Oct-2-enoyl-[acp] + H2O (R04537, EC 2.3.1.-). Catalysed by fatty acid synthase, bacteria type: M943_13040.
(12) trans-Oct-2-enoyl-[acp] <=> Octanoyl-[acp]. Octanoyl-[acp] + NAD+ <=> trans-Oct-2-enoyl-[acp] + NADH + H+ (R04958, EC 2.3.1.-). Catalysed by fatty acid synthase, bacteria type: M943_13040.
(13) Octanoyl-[acp] + Malonyl-[acyl-carrier protein] <=> 3-Oxodecanoyl-[acp]. Octanoyl-[acp] + Malonyl-[acyl-carrier protein] <=> 3-Oxodecanoyl-[acp] + CO2 + Acyl-carrier protein (R04960, EC 2.3.1.-). Catalysed by fatty acid synthase, bacteria type: M943_13040.
(14) 3-Oxodecanoyl-[acp] <=> (3R)-3-Hydroxydecanoyl-[acyl-carrier protein]. (3R)-3-Hydroxydecanoyl-[acyl-carrier protein] + NADP+ <=> 3-Oxodecanoyl-[acp] + NADPH (R04534, EC 1.1.1.100, 2.3.1.-). Catalysed by 3-oxoacyl-[acyl-carrier protein] reductase: fabG, M943_07080, M943_18295; fatty acid synthase, bacteria type: M943_13040.
(15) (3R)-3-Hydroxydecanoyl-[acyl-carrier protein] <=> trans-Dec-2-enoyl-[acp]. (3R)-3-Hydroxydecanoyl-[acyl-carrier protein] <=> trans-Dec-2-enoyl-[acp] + H2O (R04535, EC 2.3.1.-). Catalysed by fatty acid synthase, bacteria type: M943_13040.
(16) trans-Dec-2-enoyl-[acp] <=> Decanoyl-[acp]. Decanoyl-[acp] + NAD+ <=> trans-Dec-2-enoyl-[acp] + NADH + H+ (R04961, EC 2.3.1.-). Catalysed by fatty acid synthase, bacteria type: M943_13040.
(17) Decanoyl-[acp] + Malonyl-[acyl-carrier protein] <=> 3-Oxododecanoyl-[acp]. Decanoyl-[acp] + Malonyl-[acyl-carrier protein] <=> 3-Oxododecanoyl-[acp] + CO2 + Acyl-carrier protein (R04963, EC 2.3.1.-). Catalysed by fatty acid synthase, bacteria type: M943_13040.
(18) 3-Oxododecanoyl-[acp] <=> (3R)-3-Hydroxydodecanoyl-[acyl-carrier protein]. (3R)-3-Hydroxydodecanoyl-[acyl-carrier protein] + NADP+ <=> 3-Oxododecanoyl-[acp] + NADPH + H+ (R04964, EC 1.1.1.100, 2.3.1.-). Catalysed by 3-oxoacyl-[acyl-carrier protein] reductase: fabG, M943_07080, M943_18295; fatty acid synthase, bacteria type: M943_13040.
(19) (3R)-3-Hydroxydodecanoyl-[acyl-carrier protein] <=> trans-Dodec-2-enoyl-[acp]. (3R)-3-Hydroxydodecanoyl-[acyl-carrier protein] <=> trans-Dodec-2-enoyl-[acp] + H2O (R04965, EC 2.3.1.-). Catalysed by fatty acid synthase, bacteria type: M943_13040.
(20) trans-Dodec-2-enoyl-[acp] <=> Dodecanoyl-[acyl-carrier protein]. Dodecanoyl-[acyl-carrier protein] + NAD+ <=> trans-Dodec-2-enoyl-[acp] + NADH + H+ (R04724, EC 2.3.1.-). Catalysed by fatty acid synthase, bacteria type: M943_13040.
(21) Dodecanoyl-[acyl-carrier protein] + Malonyl-[acyl-carrier protein] <=> 3-Oxotetradecanoyl-[acp]. Dodecanoyl-[acyl-carrier protein] + Malonyl-[acyl-carrier protein] <=> 3-Oxotetradecanoyl-[acp] + CO2 + Acyl-carrier protein (R04726, EC 2.3.1.-). Catalysed by fatty acid synthase, bacteria type: M943_13040.
(22) 3-Oxotetradecanoyl-[acp] <=> (3R)-3-Hydroxytetradecanoyl-[acyl-carrier protein]. (3R)-3-Hydroxytetradecanoyl-[acyl-carrier protein] + NADP+ <=> 3-Oxotetradecanoyl-[acp] + NADPH + H+ (R04566, EC 1.1.1.100, 2.3.1.-). Catalysed by 3-oxoacyl-[acyl-carrier protein] reductase: fabG, M943_07080, M943_18295; fatty acid synthase, bacteria type: M943_13040.
(23) (3R)-3-Hydroxytetradecanoyl-[acyl-carrier protein] <=> trans-Tetradec-2-enoyl-[acp]. (3R)-3-Hydroxytetradecanoyl-[acyl-carrier protein] <=> trans-Tetradec-2-enoyl-[acp] + H2O (R04568, EC 2.3.1.-). Catalysed by fatty acid synthase, bacteria type: M943_13040.
(24) trans-Tetradec-2-enoyl-[acp] <=> Tetradecanoyl-[acp]. Tetradecanoyl-[acp] + NAD+ <=> trans-Tetradec-2-enoyl-[acp] + NADH + H+ (R04966, EC 2.3.1.-). Catalysed by fatty acid synthase, bacteria type: M943_13040.
(25) Tetradecanoyl-[acp] + Malonyl-[acyl-carrier protein] <=> 3-Oxohexadecanoyl-[acp]. Tetradecanoyl-[acp] + Malonyl-[acyl-carrier protein] <=> 3-Oxohexadecanoyl-[acp] + CO2 + Acyl-carrier protein (R04968, EC 2.3.1.-). Catalysed by fatty acid synthase, bacteria type: M943_13040.
(26) 3-Oxohexadecanoyl-[acp] <=> (3R)-3-Hydroxypalmitoyl-[acyl-carrier protein]. (3R)-3-Hydroxypalmitoyl-[acyl-carrier protein] + NADP+ <=> 3-Oxohexadecanoyl-[acp] + NADPH + H+ (R04543, EC 1.1.1.100, 2.3.1.-). Catalysed by 3-oxoacyl-[acyl-carrier protein] reductase: fabG, M943_07080, M943_18295; fatty acid synthase, bacteria type: M943_13040.
(27) (3R)-3-Hydroxypalmitoyl-[acyl-carrier protein] <=> trans-Hexadec-2-enoyl-[acp]. (3R)-3-Hydroxypalmitoyl-[acyl-carrier protein] <=> trans-Hexadec-2-enoyl-[acp] + H2O (R04544, EC 2.3.1.-). Catalysed by fatty acid synthase, bacteria type: M943_13040.
(28) trans-Hexadec-2-enoyl-[acp] <=> Hexadecanoyl-[acp]. Hexadecanoyl-[acp] + NAD+ <=> trans-Hexadec-2-enoyl-[acp] + NADH + H+ (R04969, EC 2.3.1.-). Catalysed by fatty acid synthase, bacteria type: M943_13040.

## beta-Oxidation (module M00087, complete in this genome)
(1) Palmitoyl-CoA <=> trans-Hexadec-2-enoyl-CoA. Palmitoyl-CoA + FAD <=> trans-Hexadec-2-enoyl-CoA + FADH2 (R01279, EC 1.3.8.7, 1.3.8.8). Catalysed by acyl-CoA dehydrogenase: M943_00720, M943_00845, M943_01230, M943_05115, M943_16210; long-chain-acyl-CoA dehydrogenase: M943_14070.
(2) trans-Hexadec-2-enoyl-CoA <=> (S)-3-Hydroxyhexadecanoyl-CoA. (S)-3-Hydroxyhexadecanoyl-CoA <=> trans-Hexadec-2-enoyl-CoA + H2O (R04738, EC 4.2.1.17). Catalysed by enoyl-CoA hydratase: M943_05640, M943_07715, M943_12840, M943_15685; 3-hydroxyacyl-CoA dehydrogenase / enoyl-CoA hydratase / 3-hydroxybutyryl-CoA epimerase: M943_04505.
(3) (S)-3-Hydroxyhexadecanoyl-CoA <=> 3-Oxopalmitoyl-CoA. (S)-3-Hydroxyhexadecanoyl-CoA + NAD+ <=> 3-Oxopalmitoyl-CoA + NADH + H+ (R04737, EC 1.1.1.35). Catalysed by 3-hydroxyacyl-CoA dehydrogenase / enoyl-CoA hydratase / 3-hydroxybutyryl-CoA epimerase: M943_04505.
(4) 3-Oxopalmitoyl-CoA <=> Tetradecanoyl-CoA + Acetyl-CoA. Tetradecanoyl-CoA + Acetyl-CoA <=> CoA + 3-Oxopalmitoyl-CoA (R03991, EC 2.3.1.16). Catalysed by acetyl-CoA acyltransferase: M943_18230, M943_18280, M943_14410.
(5) Tetradecanoyl-CoA <=> trans-Tetradec-2-enoyl-CoA. Tetradecanoyl-CoA + FAD <=> trans-Tetradec-2-enoyl-CoA + FADH2 (R03990, EC 1.3.8.7, 1.3.8.8). Catalysed by acyl-CoA dehydrogenase: M943_00720, M943_00845, M943_01230, M943_05115, M943_16210; long-chain-acyl-CoA dehydrogenase: M943_14070.
(6) trans-Tetradec-2-enoyl-CoA <=> (S)-3-Hydroxytetradecanoyl-CoA. (S)-3-Hydroxytetradecanoyl-CoA <=> trans-Tetradec-2-enoyl-CoA + H2O (R04740, EC 4.2.1.17). Catalysed by enoyl-CoA hydratase: M943_05640, M943_07715, M943_12840, M943_15685; 3-hydroxyacyl-CoA dehydrogenase / enoyl-CoA hydratase / 3-hydroxybutyryl-CoA epimerase: M943_04505.
(7) (S)-3-Hydroxytetradecanoyl-CoA <=> 3-Oxotetradecanoyl-CoA. (S)-3-Hydroxytetradecanoyl-CoA + NAD+ <=> 3-Oxotetradecanoyl-CoA + NADH (R04739, EC 1.1.1.35). Catalysed by 3-hydroxyacyl-CoA dehydrogenase / enoyl-CoA hydratase / 3-hydroxybutyryl-CoA epimerase: M943_04505.
(8) 3-Oxotetradecanoyl-CoA <=> Lauroyl-CoA + Acetyl-CoA. Lauroyl-CoA + Acetyl-CoA <=> CoA + 3-Oxotetradecanoyl-CoA (R03858, EC 2.3.1.16). Catalysed by acetyl-CoA acyltransferase: M943_18230, M943_18280, M943_14410.
(9) Lauroyl-CoA <=> 2-trans-Dodecenoyl-CoA. Lauroyl-CoA + FAD <=> 2-trans-Dodecenoyl-CoA + FADH2 (R03857, EC 1.3.8.7, 1.3.8.8). Catalysed by acyl-CoA dehydrogenase: M943_00720, M943_00845, M943_01230, M943_05115, M943_16210; long-chain-acyl-CoA dehydrogenase: M943_14070.
(10) 2-trans-Dodecenoyl-CoA <=> (S)-3-Hydroxydodecanoyl-CoA. (S)-3-Hydroxydodecanoyl-CoA <=> 2-trans-Dodecenoyl-CoA + H2O (R04170, EC 4.2.1.17). Catalysed by enoyl-CoA hydratase: M943_05640, M943_07715, M943_12840, M943_15685; 3-hydroxyacyl-CoA dehydrogenase / enoyl-CoA hydratase / 3-hydroxybutyryl-CoA epimerase: M943_04505.
(11) (S)-3-Hydroxydodecanoyl-CoA <=> 3-Oxododecanoyl-CoA. (S)-3-Hydroxydodecanoyl-CoA + NAD+ <=> 3-Oxododecanoyl-CoA + NADH + H+ (R04741, EC 1.1.1.35). Catalysed by 3-hydroxyacyl-CoA dehydrogenase / enoyl-CoA hydratase / 3-hydroxybutyryl-CoA epimerase: M943_04505.
(12) 3-Oxododecanoyl-CoA <=> Decanoyl-CoA + Acetyl-CoA. Decanoyl-CoA + Acetyl-CoA <=> CoA + 3-Oxododecanoyl-CoA (R04742, EC 2.3.1.16). Catalysed by acetyl-CoA acyltransferase: M943_18230, M943_18280, M943_14410.
(13) Decanoyl-CoA <=> trans-Dec-2-enoyl-CoA. Decanoyl-CoA + FAD <=> trans-Dec-2-enoyl-CoA + FADH2 (R04754, EC 1.3.8.7, 1.3.8.8). Catalysed by acyl-CoA dehydrogenase: M943_00720, M943_00845, M943_01230, M943_05115, M943_16210; long-chain-acyl-CoA dehydrogenase: M943_14070.
(14) trans-Dec-2-enoyl-CoA <=> (S)-Hydroxydecanoyl-CoA. (S)-Hydroxydecanoyl-CoA <=> trans-Dec-2-enoyl-CoA + H2O (R04744, EC 4.2.1.17). Catalysed by enoyl-CoA hydratase: M943_05640, M943_07715, M943_12840, M943_15685; 3-hydroxyacyl-CoA dehydrogenase / enoyl-CoA hydratase / 3-hydroxybutyryl-CoA epimerase: M943_04505.
(15) (S)-Hydroxydecanoyl-CoA <=> 3-Oxodecanoyl-CoA. Reaction R04743. No gene is listed for this step.
(16) 3-Oxodecanoyl-CoA <=> Octanoyl-CoA + Acetyl-CoA. Octanoyl-CoA + Acetyl-CoA <=> CoA + 3-Oxodecanoyl-CoA (R03778, EC 2.3.1.16). Catalysed by acetyl-CoA acyltransferase: M943_18230, M943_18280, M943_14410.
(17) Octanoyl-CoA <=> trans-Oct-2-enoyl-CoA. Octanoyl-CoA + FAD <=> trans-Oct-2-enoyl-CoA + FADH2 (R03777, EC 1.3.8.7, 1.3.8.8). Catalysed by acyl-CoA dehydrogenase: M943_00720, M943_00845, M943_01230, M943_05115, M943_16210; long-chain-acyl-CoA dehydrogenase: M943_14070.
(18) trans-Oct-2-enoyl-CoA <=> (S)-3-Hydroxyoctanoyl-CoA. (S)-3-Hydroxyoctanoyl-CoA <=> trans-Oct-2-enoyl-CoA + H2O (R04746, EC 4.2.1.17). Catalysed by enoyl-CoA hydratase: M943_05640, M943_07715, M943_12840, M943_15685; 3-hydroxyacyl-CoA dehydrogenase / enoyl-CoA hydratase / 3-hydroxybutyryl-CoA epimerase: M943_04505.
(19) (S)-3-Hydroxyoctanoyl-CoA <=> 3-Oxooctanoyl-CoA. (S)-3-Hydroxyoctanoyl-CoA + NAD+ <=> 3-Oxooctanoyl-CoA + NADH + H+ (R04745, EC 1.1.1.35). Catalysed by 3-hydroxyacyl-CoA dehydrogenase / enoyl-CoA hydratase / 3-hydroxybutyryl-CoA epimerase: M943_04505.
(20) 3-Oxooctanoyl-CoA <=> Hexanoyl-CoA + Acetyl-CoA. Hexanoyl-CoA + Acetyl-CoA <=> CoA + 3-Oxooctanoyl-CoA (R04747, EC 2.3.1.16). Catalysed by acetyl-CoA acyltransferase: M943_18230, M943_18280, M943_14410.
(21) Hexanoyl-CoA <=> trans-Hex-2-enoyl-CoA. Hexanoyl-CoA + FAD <=> trans-Hex-2-enoyl-CoA + FADH2 (R04751, EC 1.3.8.7, 1.3.8.8). Catalysed by acyl-CoA dehydrogenase: M943_00720, M943_00845, M943_01230, M943_05115, M943_16210; long-chain-acyl-CoA dehydrogenase: M943_14070.
(22) trans-Hex-2-enoyl-CoA <=> (S)-Hydroxyhexanoyl-CoA. (S)-Hydroxyhexanoyl-CoA <=> trans-Hex-2-enoyl-CoA + H2O (R04749, EC 4.2.1.17). Catalysed by enoyl-CoA hydratase: M943_05640, M943_07715, M943_12840, M943_15685; 3-hydroxyacyl-CoA dehydrogenase / enoyl-CoA hydratase / 3-hydroxybutyryl-CoA epimerase: M943_04505.
(23) (S)-Hydroxyhexanoyl-CoA <=> 3-Oxohexanoyl-CoA. (S)-Hydroxyhexanoyl-CoA + NAD+ <=> 3-Oxohexanoyl-CoA + NADH + H+ (R04748, EC 1.1.1.35). Catalysed by 3-hydroxyacyl-CoA dehydrogenase / enoyl-CoA hydratase / 3-hydroxybutyryl-CoA epimerase: M943_04505.
(24) 3-Oxohexanoyl-CoA <=> Butanoyl-CoA + Acetyl-CoA. Acetyl-CoA + Butanoyl-CoA <=> CoA + 3-Oxohexanoyl-CoA (R01177, EC 2.3.1.16, 2.3.1.9). Catalysed by acetyl-CoA C-acetyltransferase: M943_01295, M943_04500, M943_04785, M943_05660, M943_06940, M943_09700, M943_18115, M943_18230, M943_18280; acetyl-CoA acyltransferase: M943_18230, M943_18280, M943_14410.
(25) Butanoyl-CoA <=> Crotonoyl-CoA. Butanoyl-CoA + FAD <=> FADH2 + Crotonoyl-CoA (R01175, EC 1.3.8.7). Catalysed by acyl-CoA dehydrogenase: M943_00720, M943_00845, M943_01230, M943_05115, M943_16210.
(26) Crotonoyl-CoA <=> (S)-3-Hydroxybutanoyl-CoA. (S)-3-Hydroxybutanoyl-CoA <=> Crotonoyl-CoA + H2O (R03026, EC 4.2.1.17). Catalysed by enoyl-CoA hydratase: M943_05640, M943_07715, M943_12840, M943_15685; 3-hydroxyacyl-CoA dehydrogenase / enoyl-CoA hydratase / 3-hydroxybutyryl-CoA epimerase: M943_04505.
(27) (S)-3-Hydroxybutanoyl-CoA <=> Acetoacetyl-CoA. (S)-3-Hydroxybutanoyl-CoA + NAD+ <=> Acetoacetyl-CoA + NADH + H+ (R01975, EC 1.1.1.35). Catalysed by 3-hydroxyacyl-CoA dehydrogenase / enoyl-CoA hydratase / 3-hydroxybutyryl-CoA epimerase: M943_04505.
(28) Acetoacetyl-CoA <=> Acetyl-CoA. 2 Acetyl-CoA <=> CoA + Acetoacetyl-CoA (R00238, EC 2.3.1.16, 2.3.1.9). Catalysed by acetyl-CoA C-acetyltransferase: M943_01295, M943_04500, M943_04785, M943_05660, M943_06940, M943_09700, M943_18115, M943_18230, M943_18280; acetyl-CoA acyltransferase: M943_18230, M943_18280, M943_14410.

## Meromycolic acid biosynthesis, initiation and elongation FAS II (KasA and KasB) (module M00886, complete in this genome)
(1) Acetyl-CoA <=> Malonyl-CoA. ATP + Acetyl-CoA + HCO3- <=> ADP + Orthophosphate + Malonyl-CoA (R00742, EC 6.4.1.2). Catalysed by acetyl-CoA carboxylase biotin carboxyl carrier protein: M943_16640; acetyl-CoA/propionyl-CoA/long-chain acyl-CoA carboxylase, biotin carboxylase, biotin carboxyl carrier protein: M943_16975; acetyl-CoA/propionyl-CoA carboxylase carboxyl transferase subunit: M943_11640.
(2) Malonyl-CoA + Acyl-carrier protein <=> Malonyl-[acyl-carrier protein]. Malonyl-CoA + Acyl-carrier protein <=> CoA + Malonyl-[acyl-carrier protein] (R01626, EC 2.3.1.39, 2.3.1.-). Catalysed by [acyl-carrier-protein] S-malonyltransferase: M943_03390, M943_11620; fatty acid synthase, bacteria type: M943_13040.
(3) Long-chain acyl-CoA + Malonyl-[acyl-carrier protein] => Long-chain 3-oxoacyl-[acyl-carrier protein]. Long-chain acyl-CoA + Malonyl-[acyl-carrier protein] <=> Long-chain 3-oxoacyl-[acyl-carrier protein] + CoA + CO2 (R13257, EC 2.3.1.301). Catalysed by mycobacterial beta-ketoacyl-[acyl-carrier protein] synthase III: M943_02765.
(4) From the product of step 2: Long-chain acyl-[acyl-carrier protein] + Malonyl-[acyl-carrier protein] => Long-chain 3-oxoacyl-[acyl-carrier protein]. Long-chain acyl-[acyl-carrier protein] + Malonyl-[acyl-carrier protein] <=> Long-chain 3-oxoacyl-[acyl-carrier protein] + CO2 + Acyl-carrier protein (R13258, EC 2.3.1.293). Catalysed by meromycolic acid 3-oxoacyl-[acyl-carrier protein] synthase I: M943_11630.
(5) Long-chain 3-oxoacyl-[acyl-carrier protein] => Long-chain (3R)-3-hydroxyacyl-[acyl-carrier protein]. Long-chain (3R)-3-hydroxyacyl-[acyl-carrier protein] + NADP+ <=> Long-chain 3-oxoacyl-[acyl-carrier protein] + NADPH + H+ (R13259, EC 1.1.1.-). Catalysed by meromycolic acid 3-oxoacyl-[acyl-carrier protein] reductase: M943_07775.
(6) Long-chain (3R)-3-hydroxyacyl-[acyl-carrier protein] => Long-chain trans-2-enoyl-[acyl-carrier protein]. Long-chain (3R)-3-hydroxyacyl-[acyl-carrier protein] <=> Long-chain trans-2-enoyl-[acyl-carrier protein] + H2O (R13260, EC 4.2.1.-). Catalysed by meromycolic acid (3R)-3-hydroxyacyl-[acyl-carrier protein] dehydratase HadA: M943_03315; meromycolic acid (3R)-3-hydroxyacyl-[acyl-carrier protein] dehydratase HadB: M943_03320.
(7) Long-chain trans-2-enoyl-[acyl-carrier protein] => Long-chain acyl-[acyl-carrier protein]. Long-chain acyl-[acyl-carrier protein] + NAD+ <=> Long-chain trans-2-enoyl-[acyl-carrier protein] + NADH + H+ (R13261, EC 1.3.1.118). Catalysed by meromycolic acid enoyl-[acyl-carrier protein] reductase: M943_07780.
(8) From the product of step 2: Very-long-chain acyl-[acyl-carrier protein] + Malonyl-[acyl-carrier protein] => Very-long-chain 3-oxoacyl-[acyl-carrier protein]. Very-long-chain acyl-[acyl-carrier protein] + Malonyl-[acyl-carrier protein] <=> Very-long-chain 3-oxoacyl-[acyl-carrier protein] + CO2 + Acyl-carrier protein (R13262, EC 2.3.1.293). Catalysed by meromycolic acid 3-oxoacyl-[acyl-carrier protein] synthase I: M943_11630.
(9) Very-long-chain 3-oxoacyl-[acyl-carrier protein] => Very-long-chain (3R)-3-hydroxyacyl-[acyl-carrier protein]. Very-long-chain (3R)-3-hydroxyacyl-[acyl-carrier protein] + NADP+ <=> Very-long-chain 3-oxoacyl-[acyl-carrier protein] + NADPH + H+ (R13263, EC 1.1.1.-). Catalysed by meromycolic acid 3-oxoacyl-[acyl-carrier protein] reductase: M943_07775.
(10) Very-long-chain (3R)-3-hydroxyacyl-[acyl-carrier protein] => Very-long-chain trans-2-enoyl-[acyl-carrier protein]. Very-long-chain (3R)-3-hydroxyacyl-[acyl-carrier protein] <=> Very-long-chain trans-2-enoyl-[acyl-carrier protein] + H2O (R13264, EC 4.2.1.-). Catalysed by meromycolic acid (3R)-3-hydroxyacyl-[acyl-carrier protein] dehydratase HadA: M943_03315; meromycolic acid (3R)-3-hydroxyacyl-[acyl-carrier protein] dehydratase HadB: M943_03320.
(11) Very-long-chain trans-2-enoyl-[acyl-carrier protein] => Very-long-chain acyl-[acyl-carrier protein]. Very-long-chain acyl-[acyl-carrier protein] + NAD+ <=> Very-long-chain trans-2-enoyl-[acyl-carrier protein] + NADH + H+ (R13265, EC 1.3.1.118). Catalysed by meromycolic acid enoyl-[acyl-carrier protein] reductase: M943_07780.
(12) From the product of step 2: Ultra-long-chain mono-unsaturated acyl-[acyl-carrier protein] + Malonyl-[acyl-carrier protein] <=> Ultra-long-chain mono-unsaturated 3-oxo-fatty acyl-[acyl-carrier protein]. Ultra-long-chain mono-unsaturated acyl-[acyl-carrier protein] + Malonyl-[acyl-carrier protein] <=> Ultra-long-chain mono-unsaturated 3-oxo-fatty acyl-[acyl-carrier protein] + CO2 + Acyl-carrier protein (R13266, EC 2.3.1.293). Catalysed by meromycolic acid 3-oxoacyl-[acyl-carrier protein] synthase I: M943_11630.
(13) Ultra-long-chain mono-unsaturated 3-oxo-fatty acyl-[acyl-carrier protein] <=> Ultra-long-chain mono-unsaturated (3R)-3-hydroxyacyl-[acyl-carrier protein]. Ultra-long-chain mono-unsaturated (3R)-3-hydroxyacyl-[acyl-carrier protein] + NADP+ <=> Ultra-long-chain mono-unsaturated 3-oxo-fatty acyl-[acyl-carrier protein] + NADPH + H+ (R13267, EC 1.1.1.-). Catalysed by meromycolic acid 3-oxoacyl-[acyl-carrier protein] reductase: M943_07775.
(14) Ultra-long-chain mono-unsaturated (3R)-3-hydroxyacyl-[acyl-carrier protein] <=> Ultra-long-chain mono-unsaturated trans-2-enoyl-[acyl-carrier protein]. Ultra-long-chain mono-unsaturated (3R)-3-hydroxyacyl-[acyl-carrier protein] <=> Ultra-long-chain mono-unsaturated trans-2-enoyl-[acyl-carrier protein] + H2O (R13268, EC 4.2.1.-). Catalysed by meromycolic acid (3R)-3-hydroxyacyl-[acyl-carrier protein] dehydratase HadA: M943_03315; meromycolic acid (3R)-3-hydroxyacyl-[acyl-carrier protein] dehydratase HadB: M943_03320.
(15) Ultra-long-chain mono-unsaturated trans-2-enoyl-[acyl-carrier protein] <=> Ultra-long-chain mono-unsaturated acyl-[acyl-carrier protein]. Ultra-long-chain mono-unsaturated acyl-[acyl-carrier protein] + NAD+ <=> Ultra-long-chain mono-unsaturated trans-2-enoyl-[acyl-carrier protein] + NADH + H+ (R13269, EC 1.3.1.118). Catalysed by meromycolic acid enoyl-[acyl-carrier protein] reductase: M943_07780.
(16) From the product of step 2: Ultra-long-chain di-unsaturated acyl-[acyl-carrier protein] + Malonyl-[acyl-carrier protein] <=> Ultra-long-chain di-unsaturated 3-oxo-fatty acyl-[acyl-carrier protein]. Ultra-long-chain di-unsaturated acyl-[acyl-carrier protein] + Malonyl-[acyl-carrier protein] <=> Ultra-long-chain di-unsaturated 3-oxo-fatty acyl-[acyl-carrier protein] + CO2 + Acyl-carrier protein (R13270, EC 2.3.1.294). Catalysed by meromycolic acid 3-oxoacyl-[acyl-carrier protein] synthase II: M943_11635.
(17) Ultra-long-chain di-unsaturated 3-oxo-fatty acyl-[acyl-carrier protein] <=> Ultra-long-chain di-unsaturated (3R)-3-hydroxyacyl-[acyl-carrier protein]. Ultra-long-chain di-unsaturated (3R)-3-hydroxyacyl-[acyl-carrier protein] + NADP+ <=> Ultra-long-chain di-unsaturated 3-oxo-fatty acyl-[acyl-carrier protein] + NADPH + H+ (R13271, EC 1.1.1.-). Catalysed by meromycolic acid 3-oxoacyl-[acyl-carrier protein] reductase: M943_07775.
(18) Ultra-long-chain di-unsaturated (3R)-3-hydroxyacyl-[acyl-carrier protein] <=> Ultra-long-chain di-unsaturated trans-2-enoyl-[acyl-carrier protein]. Ultra-long-chain di-unsaturated (3R)-3-hydroxyacyl-[acyl-carrier protein] <=> Ultra-long-chain di-unsaturated trans-2-enoyl-[acyl-carrier protein] + H2O (R13272, EC 4.2.1.-). Catalysed by meromycolic acid (3R)-3-hydroxyacyl-[acyl-carrier protein] dehydratase HadB: M943_03320; meromycolic acid (3R)-3-hydroxyacyl-[acyl-carrier protein] dehydratase HadC: M943_03325; meromycolic acid (3R)-3-hydroxyacyl-[acyl-carrier protein] dehydratase HadD: M943_02625.
(19) Ultra-long-chain di-unsaturated trans-2-enoyl-[acyl-carrier protein] <=> Ultra-long-chain di-unsaturated acyl-[acyl-carrier protein]. Ultra-long-chain di-unsaturated acyl-[acyl-carrier protein] + NAD+ <=> Ultra-long-chain di-unsaturated trans-2-enoyl-[acyl-carrier protein] + NADH + H+ (R13273, EC 1.3.1.118). Catalysed by meromycolic acid enoyl-[acyl-carrier protein] reductase: M943_07780.

## Citrate cycle (TCA cycle, Krebs cycle) (module M00009, complete in this genome)
(1) Acetyl-CoA + Oxaloacetate <=> Citrate. Citrate + CoA <=> Acetyl-CoA + H2O + Oxaloacetate (R00351, EC 2.3.3.1). Catalysed by citrate synthase: M943_04645, gltA (M943_04685), M943_05930.
(2) Citrate <=> Isocitrate. Citrate <=> cis-Aconitate + H2O (R01325, EC 4.2.1.3). Catalysed by aconitate hydratase: M943_07735. Then: Isocitrate <=> cis-Aconitate + H2O (R01900, EC 4.2.1.3). Catalysed by aconitate hydratase: M943_07735. Alternatively: Citrate <=> Isocitrate (R01324, EC 4.2.1.3). Catalysed by aconitate hydratase: M943_07735.
(3) Isocitrate <=> 2-Oxoglutarate. Isocitrate + NADP+ <=> Oxalosuccinate + NADPH + H+ (R01899, EC 1.1.1.42). Catalysed by isocitrate dehydrogenase: M943_00370, M943_17245. Then: Oxalosuccinate <=> 2-Oxoglutarate + CO2 (R00268, EC 1.1.1.42). Catalysed by isocitrate dehydrogenase: M943_00370, M943_17245. Alternatively: Isocitrate + NADP+ <=> 2-Oxoglutarate + CO2 + NADPH + H+ (R00267, EC 1.1.1.42). Catalysed by isocitrate dehydrogenase: M943_00370, M943_17245.
(4) 2-Oxoglutarate + Enzyme N6-(lipoyl)lysine => [Dihydrolipoyllysine-residue succinyltransferase] S-succinyldihydrolipoyllysine. 2-Oxoglutarate + Thiamin diphosphate <=> 3-Carboxy-1-hydroxypropyl-ThPP + CO2 (R00621, EC 1.2.4.2). Catalysed by multifunctional 2-oxoglutarate metabolism enzyme: kgd (M943_06525). Then: 3-Carboxy-1-hydroxypropyl-ThPP + Enzyme N6-(lipoyl)lysine <=> [Dihydrolipoyllysine-residue succinyltransferase] S-succinyldihydrolipoyllysine + Thiamin diphosphate (R03316, EC 1.2.4.2). Catalysed by multifunctional 2-oxoglutarate metabolism enzyme: kgd. Alternatively: 2-Oxoglutarate + Enzyme N6-(lipoyl)lysine <=> [Dihydrolipoyllysine-residue succinyltransferase] S-succinyldihydrolipoyllysine + CO2 (R01700, EC 1.2.4.2). Catalysed by multifunctional 2-oxoglutarate metabolism enzyme: kgd.
(5) [Dihydrolipoyllysine-residue succinyltransferase] S-succinyldihydrolipoyllysine => Succinyl-CoA + Enzyme N6-(dihydrolipoyl)lysine. Succinyl-CoA + Enzyme N6-(dihydrolipoyl)lysine <=> CoA + [Dihydrolipoyllysine-residue succinyltransferase] S-succinyldihydrolipoyllysine (R02570, EC 2.3.1.61). Catalysed by multifunctional 2-oxoglutarate metabolism enzyme: kgd.
(6) Enzyme N6-(dihydrolipoyl)lysine <=> Enzyme N6-(lipoyl)lysine. Enzyme N6-(dihydrolipoyl)lysine + NAD+ <=> Enzyme N6-(lipoyl)lysine + NADH + H+ (R07618, EC 1.8.1.4). Catalysed by dihydrolipoyl dehydrogenase: M943_02395.
  Alternative to steps 4-5: 2-Oxoglutarate <=> Succinyl-CoA. 2 Reduced ferredoxin + Succinyl-CoA + CO2 + 2 H+ <=> 2 Oxidized ferredoxin + 2-Oxoglutarate + CoA (R01197, EC 1.2.7.11, 1.2.7.3). Catalysed by 2-oxoglutarate/2-oxoacid ferredoxin oxidoreductase subunit alpha: M943_12680; 2-oxoglutarate/2-oxoacid ferredoxin oxidoreductase subunit beta: M943_12675.
(7) Succinyl-CoA <=> Succinate. ATP + Succinate + CoA <=> ADP + Orthophosphate + Succinyl-CoA (R00405, EC 6.2.1.5). Catalysed by succinyl-CoA synthetase alpha subunit: M943_04990; succinyl-CoA synthetase beta subunit: M943_04985.
(8) Succinate <=> Fumarate. Quinone + Succinate <=> Hydroquinone + Fumarate (R02164, EC 1.3.5.1). Catalysed by succinate dehydrogenase flavoprotein subunit: sdhA (M943_01320), M943_17155; succinate dehydrogenase iron-sulfur subunit: M943_01315, M943_17160; succinate dehydrogenase cytochrome b subunit: M943_17145; succinate dehydrogenase membrane anchor subunit: M943_17150; succinate dehydrogenase flavoprotein subunit: M943_08110; succinate dehydrogenase iron-sulfur subunit: M943_08115; succinate dehydrogenase subunit C: M943_08120; succinate dehydrogenase subunit D: M943_08125.
(9) Fumarate <=> (S)-Malate. (S)-Malate <=> Fumarate + H2O (R01082, EC 4.2.1.2). Catalysed by fumarate hydratase, class II: M943_05790.
(10) (S)-Malate <=> Oxaloacetate. (S)-Malate + NAD+ <=> Oxaloacetate + NADH + H+ (R00342, EC 1.1.1.37). Catalysed by malate dehydrogenase: M943_06485. Alternatively: (S)-Malate + Quinone <=> Oxaloacetate + Hydroquinone (R00361, EC 1.1.5.4). Catalysed by malate dehydrogenase (quinone): M943_14720.

## De novo purine biosynthesis, PRPP + glutamine => IMP (module M00048, complete in this genome)
(1) 5-Phospho-alpha-D-ribose 1-diphosphate + L-Glutamine <=> 5-Phosphoribosylamine. 5-Phosphoribosylamine + Diphosphate + L-Glutamate <=> L-Glutamine + 5-Phospho-alpha-D-ribose 1-diphosphate + H2O (R01072, EC 2.4.2.14). Catalysed by amidophosphoribosyltransferase: M943_04220.
(2) 5-Phosphoribosylamine <=> 5'-Phosphoribosylglycinamide. ATP + 5-Phosphoribosylamine + Glycine <=> ADP + Orthophosphate + 5'-Phosphoribosylglycinamide (R04144, EC 6.3.4.13). Catalysed by phosphoribosylamine---glycine ligase: M943_04040.
(3) 5'-Phosphoribosylglycinamide <=> 5'-Phosphoribosyl-N-formylglycinamide. 10-Formyltetrahydrofolate + 5'-Phosphoribosylglycinamide <=> Tetrahydrofolate + 5'-Phosphoribosyl-N-formylglycinamide (R04325, EC 2.1.2.2). Catalysed by phosphoribosylglycinamide formyltransferase 1: M943_05010. Alternatively: Formate + ATP + 5'-Phosphoribosylglycinamide <=> ADP + Orthophosphate + 5'-Phosphoribosyl-N-formylglycinamide (R06974, EC 6.3.1.21). Catalysed by phosphoribosylglycinamide formyltransferase 2: M943_02015.
